Cardiolipin Biosynthesis CL(13:0/i-14:0/i-15:0/a-17:0) (SMP0272026)

Organism: Mus musculus
Category: Metabolite Pathway / Metabolic

Summary:
Cardiolipin (CL) is an important component of the inner mitochondrial membrane where it constitutes about 20% of the total lipid composition. It is essential for the optimal function of numerous enzymes that are involved in mitochondrial energy metabolism (Wikipedia). Cardiolipin biosynthesis occurs mainly in the mitochondria, but there also exists an alternative synthesis route for CDP-diacylglycerol that takes place in the endoplasmic reticulum. This second route may supplement this pathway. All membrane-localized enzymes are coloured dark green in the image. First, dihydroxyacetone phosphate (or glycerone phosphate) from glycolysis is used by the cytosolic enzyme glycerol-3-phosphate dehydrogenase [NAD(+)] to synthesize sn-glycerol 3-phosphate. Second, the mitochondrial outer membrane enzyme glycerol-3-phosphate acyltransferase esterifies an acyl-group to the sn-1 position of sn-glycerol 3-phosphate to form 1-acyl-sn-glycerol 3-phosphate (lysophosphatidic acid or LPA). Third, the enzyme 1-acyl-sn-glycerol-3-phosphate acyltransferase converts LPA into phosphatidic acid (PA or 1,2-diacyl-sn-glycerol 3-phosphate) by esterifying an acyl-group to the sn-2 position of the glycerol backbone. PA is then transferred to the inner mitochondrial membrane to continue cardiolipin synthesis. Fourth, magnesium-dependent phosphatidate cytidylyltransferase catalyzes the conversion of PA into CDP-diacylglycerol. Fifth, CDP-diacylglycerol--glycerol-3-phosphate 3-phosphatidyltransferase synthesizes phosphatidylglycerophosphate (PGP). Sixth, phosphatidylglycerophosphatase and protein-tyrosine phosphatase dephosphorylates PGP to form phosphatidylglycerol (PG). Last, cardiolipin synthase catalyzes the synthesis of cardiolipin by transferring a phosphatidyl group from a second CDP-diacylglycerol to PG. It requires a divalent metal cation cofactor.

References:
PMID 3027100, PMID 3755721, PMID 3015943, PMID 1721057, PMID 16682971, PMID 16141072